SRR9274899.asm1 (Gibbons-Lab/2021_microbiome_course_data): Pentose phosphate pathway
Organism: an organism or community that the file does not name
15 reactions and 21 genes.
The model file names no subsystems; reactions are grouped by the subsystem or pathway that their identifiers have in BiGG, VMH, KEGG or MetaCyc, so a group may be only a fragment of its pathway.

- D-Glucose 6-phosphate + NADP+ <=> 6-phospho-D-glucono-1,5-lactone + H+ + NADPH in the cytosol. Glucose 6-phosphate dehydrogenase (EC 1.1.1.363, 1.1.1.49), encoded by k141_65_194.
- 6-phospho-D-glucono-1,5-lactone + H2O => 6-Phospho-D-gluconate + H+ in the cytosol. 6-phosphogluconolactonase (EC 3.1.1.31), encoded by k141_40_135 or k141_65_193 or k141_65_194 or k141_96_133 or k141_96_245.
- 6-Phospho-D-gluconate => 2-Dehydro-3-deoxy-D-gluconate 6-phosphate + H2O in the cytosol. 6-phosphogluconate dehydratase (EC 4.2.1.12), encoded by k141_96_69.
- 2-Dehydro-3-deoxy-D-gluconate 6-phosphate => Glyceraldehyde 3-phosphate + Pyruvate in the cytosol. 2-dehydro-3-deoxy-phosphogluconate aldolase (EC 4.1.2.14, 4.1.2.55), no gene assigned.
- Glyceraldehyde 3-phosphate + Sedoheptulose 7-phosphate <=> D-Erythrose 4-phosphate + D-Fructose 6-phosphate in the cytosol. Transaldolase (EC 2.2.1.2), encoded by k141_52_109.
- Sedoheptulose 1,7-bisphosphate <=> Dihydroxyacetone phosphate + D-Erythrose 4-phosphate in the cytosol. Sedoheptulose 1,7-bisphosphate D-glyceraldehyde-3-phosphate-lyase (EC 4.1.2.13), encoded by k141_54_16.
- D-Erythrose 4-phosphate + D-Xylulose 5-phosphate <=> D-Fructose 6-phosphate + Glyceraldehyde 3-phosphate in the cytosol. Transketolase (EC 2.2.1.1), encoded by k141_21_18 or k141_21_19 or k141_32_174 or k141_32_175 or k141_54_108 or (k141_21_18 and k141_21_19) or (k141_21_18 and k141_32_174) or (k141_21_19 and k141_32_175) or (k141_32_174 and k141_32_175).
- Alpha-D-Ribose 5-phosphate + D-Xylulose 5-phosphate <=> Glyceraldehyde 3-phosphate + Sedoheptulose 7-phosphate in the cytosol. Transketolase (EC 2.2.1.1), encoded by k141_21_18 or k141_21_19 or k141_32_175 or k141_54_108 or (k141_21_18 and k141_21_19) or (k141_21_18 and k141_32_174) or (k141_21_19 and k141_32_175) or (k141_32_174 and k141_32_175).
- ATP + Sedoheptulose 7-phosphate => ADP + H+ + Sedoheptulose 1,7-bisphosphate in the cytosol. Phosphofructokinase (s7p) (EC 2.7.1.11), encoded by k141_53_78 or k141_96_81.
- H2O + Sedoheptulose 1,7-bisphosphate => Phosphate + Sedoheptulose 7-phosphate in the cytosol. Sedoheptulose-bisphosphatase (EC 3.1.3.11, 3.1.3.37), encoded by k141_65_203.
- 6-Phospho-D-gluconate + NADP+ => CO2 + NADPH + D-Ribulose 5-phosphate in the cytosol. Phosphogluconate dehydrogenase (EC 1.1.1.351, 1.1.1.44), encoded by k141_65_195.
- D-Ribulose 5-phosphate <=> D-Xylulose 5-phosphate in the cytosol. Ribulose 5-phosphate 3-epimerase (EC 5.1.3.1), encoded by k141_91_36.
- Alpha-D-Ribose 5-phosphate <=> D-Ribulose 5-phosphate in the cytosol. Ribose-5-phosphate isomerase (EC 5.3.1.6), encoded by k141_102_8 or k141_54_107.
- D-Glucose 6-phosphate <=> Beta D glucose 6 phosphate in the cytosol. Glucose 6 phosphate isomerase (EC 5.1.3.15, 5.3.1.9), encoded by k141_96_51.
- Beta D glucose 6 phosphate + NADP+ => 6-phospho-D-glucono-1,5-lactone + H+ + NADPH in the cytosol. Beta-D-Glucose-6-phosphate NADP+ 1-oxoreductase (EC 1.1.1.363, 1.1.1.49), encoded by k141_65_194.

Genes: k141_96_69, k141_54_16, k141_65_194, k141_96_51, k141_65_195, k141_53_78, k141_96_81, k141_40_135, k141_65_193, k141_96_133, k141_96_245, k141_91_36, k141_102_8, k141_54_107, k141_65_203, k141_52_109, k141_21_18, k141_21_19, k141_32_175, k141_54_108, k141_32_174